cholinebiosynthesisI in an organism or community that the file does not name
Subsystem of PlantCoreMetabolism v2.0.0 (sshameer/DielLeafModeling), a genome-scale metabolic model of an organism or community that the file does not name. It holds 4 reactions.

- S-ADENOSYLMETHIONINE + 0.88 CPD-406 + 0.12 CPD-406 => ADENOSYL-HOMO-CYS + 0.88 CPD-5441 + 0.12 CPD-5441 in the cytoplasm. RXN-5642:NIL (EC 2.1.1.103), no gene assigned.
- 0.88 CPD-5441 + 0.12 CPD-5441 + S-ADENOSYLMETHIONINE => 0.06 H+ + 0.94 PHOSPHORYL-CHOLINE + ADENOSYL-HOMO-CYS + 0.06 PHOSPHORYL-CHOLINE in the cytoplasm. RXN-5643:NIL (EC 2.1.1.103), no gene assigned.
- H+ + L-Serine => CARBON-DIOXIDE + ETHANOL-AMINE in the cytoplasm. RXN-5641:NIL (EC 4.1.1.-), no gene assigned.
- 0.35 aATP + ETHANOL-AMINE + 0.65 ATP => 0.72 H+ + 0.87 PHOSPHORYL-ETHANOLAMINE + 0.5 ADP + 0.5 aADP + 0.13 PHOSPHORYL-ETHANOLAMINE in the cytoplasm. ETHANOLAMINE-KINASE-RXN:Ethanolamine kinase (EC 2.7.1.82), no gene assigned.